AGORA2 Escherichia coli MP021017 3: CoA synthesis
Organism: Escherichia coli MP021017 3
13 reactions and 11 genes.

1. ATP:Pantothenate 4-Phosphotransferase (r0578), EC 2.7.1.33
   ATP + pantetheine <=> ADP + H+ + Pantetheine 4-phosphate  (cytosol)
   Genes: 1116059.3.140_7.peg
   MetaNetX MNXR5843

2. Phosphopantetheine Adenylyltransferase (Ec 2.7.7.3) (PTPAT)
   ATP + H+ + Pantetheine 4-phosphate => Dephospho-CoA + Diphosphate  (cytosol)
   Genes: 1116059.3.4287_15.peg
   MetaNetX MNXR4514

3. Dephospho Coenzyme A Kinase (DPCOAK), EC 2.7.1.24
   ATP + Dephospho-CoA => ADP + CoA + H+  (cytosol)
   Genes: 1116059.3.343_12.peg
   Rhea 18248; KEGG R00130; MetaNetX MNXR97762

4. 2 dehydropantoate formaldehyde lyase 3 methyl 2 oxobutanoate forming (2DHPL)
   2-Dehydropantoate <=> 3-methyl-2-oxobutanoate + formaldehyde  (cytosol)
   Genes: ECMP0210173_RS23680
   MetaNetX MNXR7147

5. 3-methyl-2-oxobutanoate hydroxymethyltransferase (MOHMT), EC 2.1.2.11
   3-methyl-2-oxobutanoate + H2O + 5,10-Methylenetetrahydrofolate => 2-Dehydropantoate + 5,6,7,8-Tetrahydrofolate  (cytosol)
   Genes: 1116059.3.375.peg
   MetaNetX MNXR3626

6. 2-dehydropantoate 2-reductase (DPR), EC 1.1.1.169
   2-Dehydropantoate + H+ + NADPH => NADP+ + (R)-Pantoate  (cytosol)
   Genes: 1116059.3.616.peg

7. pantothenate synthase (PANTS), EC 6.3.2.1
   beta-alanine + ATP + (R)-Pantoate => AMP + H+ + (R)-Pantothenate + Diphosphate  (cytosol)
   Genes: 1116059.3.374.peg
   MetaNetX MNXR4088

8. Pantothenate Kinase (PNTK), EC 2.7.1.33
   ATP + (R)-Pantothenate => D-4-Phosphopantothenate + ADP + H+  (cytosol)
   Genes: 1116059.3.140_7.peg
   Rhea 16376; KEGG R03018; MetaNetX MNXR103050

9. Phosphopantothenate-Cysteine Ligase (PPNCL3), EC 6.3.2.-, 6.3.2.5
   D-4-Phosphopantothenate + ATP + L-cysteine => N-((R)-4-Phosphopantothenoyl)-L-cysteine + AMP + H+ + Diphosphate  (cytosol)
   Genes: ECMP0210173_RS21545
   Rhea 25159; KEGG R04230; MetaNetX MNXR103120

10. Phosphopantothenoylcysteine Decarboxylase (PPCDC), EC 4.1.1.36
   N-((R)-4-Phosphopantothenoyl)-L-cysteine + H+ => CO2 + Pantetheine 4-phosphate  (cytosol)
   Genes: 1116059.3.4292.peg
   Rhea 16796; KEGG R03269; MetaNetX MNXR103098

11. (R)-4-Phosphopantothenate:L-Cysteine Ligase Ec:6.3.2.5 (r0671)
   D-4-Phosphopantothenate + CTP + L-cysteine => N-((R)-4-Phosphopantothenoyl)-L-cysteine + CMP + H+ + Diphosphate  (cytosol)
   Genes: 1116059.3.4292.peg
   MetaNetX MNXR4400

12. acyl-carrier protein synthase (ACPS1), EC 2.7.8.7
   apoprotein + CoA => acyl carrier protein + H+ + adenosine 3,5-bismonophosphate(4-)  (cytosol)
   Genes: ECMP0210173_RS15545
   MetaNetX MNXR81542

13. [acyl-carrier-protein] phosphodiesterase (ACPpds), EC 3.1.4.14
   acyl carrier protein + H2O => apoprotein + H+ + Pantetheine 4-phosphate  (cytosol)
   Genes: ECMP0210173_RS03050
   MetaNetX MNXR81549